One subsystem of Model Exported from COBRA Toolbox (hongzhonglu/yeast_GEM_multi_omics_analysis), a genome-scale metabolic model of Saccharomyces cerevisiae S288C: 4 reactions and 3 genes.

1. itaconate-CoA ligase (ADP-forming)
   ATP + CoA + itaconate <-> ADP + itaconyl-CoA + phosphate  (cytoplasm)
   Genes: LSC2 [YGR244C] and LSC1 [YOR142W]

2. spontaneous cis-aconitate(3-) to trans-aconitate
   cis-aconitate <-> trans-aconitate  (cytoplasm)

3. spontaneous cis-aconitate(3-) to trans-aconitate
   cis-aconitate <-> trans-aconitate  (cytoplasm)

4. trans-aconitate 3-methyltransferase
   S-adenosyl-L-methionine + trans-aconitate -> (2E)-3-(methoxycarbonyl)pent-2-enedioic acid + S-adenosyl-L-homocysteine  (cytoplasm)
   Genes: TMT1 [YER175C]

Genes: LSC2, LSC1, TMT1

Subsystem: C5-branched dibasic acid metabolism